Biotin metabolism in Propionibacterium granulosum DSM 20700
Subsystem of AGORA 1.03 Propionibacterium granulosum DSM 20700, a genome-scale metabolic model of Propionibacterium granulosum DSM 20700. It holds 6 reactions and 7 genes.

1. 8-amino-7-oxononanoate synthase, EC 2.3.1.47
   L-alanine + H+ + Pimeloyl-CoA <-> 8-Amino-7-oxononanoate + CO2 + CoA  (cytosol)
   Genes: g.207782.CDS.19

2. adenosylmethionine-8-amino-7-oxononanoate transaminase, EC 2.6.1.62
   8-Amino-7-oxononanoate + S-Adenosyl-L-methionine <-> S-Adenosyl-4-methylthio-2-oxobutanoate + 7,8-Diaminononanoate  (cytosol)
   Genes: g.207782.CDS.1584

3. dethiobiotin synthase, EC 6.3.3.3
   ATP + CO2 + 7,8-Diaminononanoate -> ADP + Dethiobiotin + 3 H+ + phosphate  (cytosol)
   Genes: g.207782.CDS.1704

4. Biotin synthase, EC 2.8.1.6
   S-Adenosyl-L-methionine + Dethiobiotin + Sulfur -> Biotin + 5-Deoxyadenosine + H+ + L-methionine  (cytosol)
   Genes: g.207782.CDS.1837

5. biotin-[acetyl-CoA-carboxylase] ligase, irreversible
   Biotinyl-5-AMP + Diphosphate -> ATP + Biotin + H+  (cytosol)
   Genes: g.207782.CDS.1441 or g.207782.CDS.1762

6. biotin-carboxyl-carrier-protein:carbon-dioxide ligase (ADP-forming)
   Holocarboxylase (biotin covalent bound to Lys residue of apoC) + ATP + Bicarbonate -> ADP + Carboxybiotin-carboxyl-carrier protein + H+ + phosphate  (cytosol)
   Genes: g.207782.CDS.1683 and g.207782.CDS.1683 and unknown gene and (g.207782.CDS.1762 or g.207782.CDS.1441)

Genes: g.207782.CDS.1584, g.207782.CDS.19, g.207782.CDS.1441, g.207782.CDS.1762, g.207782.CDS.1683, g.207782.CDS.1837, g.207782.CDS.1704